Pathway: beta-Lactam resistance - Lacticaseibacillus paracasei Zhang
KEGG pathway lcz01501
Organism: Lacticaseibacillus paracasei Zhang (Prokaryotes > Bacteria > Bacilli > Lacticaseibacillus)
Genes are placed on KEGG's reference pathway by orthology. The organism may not use every step.
Class: Human Diseases > Drug resistance: antimicrobial

The beta-lactam antibiotics are the most widely used group of antibiotics, which exert their effect by interfering with the structural crosslinking of peptidoglycans in bacterial cell walls. Over the past decades, a rapid increase in the number of beta-lactam-resistant clinical isolates is observed. Bacterial resistance to beta-lactam antibiotics can be achieved by any of the following strategies: producing inactivating enzymes called beta-lactamases, altering the beta-lactam targets of penicillin-binding proteins (PBPs), reducing transport of beta-lactams into the periplasmic space via changes in porins, and using the mechanisms for exclusion of beta-lactams by way of efflux pumps. Resistance may result from intrinsic properties of organisms, through gene mutations, and through plasmid- and transposon-specified genes.

## Interactions and regulation (reference wiring, genes placed by orthology)
* Key: -> activation, -| inhibition, => induced expression, =| repressed expression, --- binding, -+- dissociation, ..> indirect effect, -/- lost interaction, ... state change.
* LCAZH_2782 [penP] -| beta-Lactam antibiotics
* beta-Lactam antibiotics -| LCAZH_1472 [mrcA]; LCAZH_0755 [pbp1b]; LCAZH_1716 [pbp2A]; LCAZH_2092 [abcA]
* beta-Lactam antibiotics -> LCAZH_0201 [oppA] group (LCAZH_0201 [oppA], LCAZH_1198 [oppA], LCAZH_2026 [oppA], LCAZH_1886 [oppA], LCAZH_0339 [oppA], LCAZH_2808 [oppA], LCAZH_1885 [oppB], LCAZH_2025 [oppB], LCAZH_1884 [oppC], LCAZH_2024 [oppC], LCAZH_2023 [oppD], LCAZH_1882 [oppD], LCAZH_2022 [oppF], LCAZH_1881 [oppF]) (indirect effect)

## Genes
* LCAZH_0201: oligopeptide ABC transporter periplasmic protein [K15580]
* LCAZH_1198: oligopeptide ABC transporter periplasmic protein [K15580]
* LCAZH_2026: oligopeptide ABC transporter periplasmic protein [K15580]
* LCAZH_1886: oligopeptide ABC transporter periplasmic protein [K15580]
* LCAZH_0339: oligopeptide ABC transporter periplasmic protein [K15580]
* LCAZH_2808: oligopeptide ABC transporter periplasmic protein [K15580]
* LCAZH_1885: dipeptide/oligopeptide/nickel ABC transporter permease [K15581]
* LCAZH_2025: dipeptide/oligopeptide/nickel ABC transporter permease [K15581]
* LCAZH_1884: dipeptide/oligopeptide/nickel ABC transporter permease [K15582]
* LCAZH_2024: dipeptide/oligopeptide/nickel ABC transporter permease [K15582]
* LCAZH_2023: dipeptide/oligopeptide/nickel ABC transporter ATPase [K15583]
* LCAZH_1882: dipeptide/oligopeptide/nickel ABC transporter ATPase [K15583]
* LCAZH_2022: oligopeptide ABC transporter ATPase [K10823]
* LCAZH_1881: oligopeptide ABC transporter ATPase [K10823]
* LCAZH_2782: beta-lactamase class A [K17836; EC 3.5.2.6]
* LCAZH_2092: multidrug ABC transporter ATPase/permease [K18104; EC 7.6.2.2]
* LCAZH_1472: membrane carboxypeptidase [K05366; EC 2.4.99.28, 3.4.16.4]
* LCAZH_0755: hypothetical protein [K03693]
* LCAZH_1716: membrane carboxypeptidase [K12555; EC 2.4.99.28, 3.4.16.4]
